Path2Models BMID000000140822: Glycerophospholipid metabolism
Organism: Pantoea ananatis LMG 5342
31 reactions and 39 genes.
The model assigns no subsystems; reactions are grouped by the KEGG pathway of their KEGG reaction, so a group may be only a fragment of its pathway. Arrows are two-way because the pipeline did not curate directions.

1. CDP-diacylglycerol:L-serine 3-phosphatidyltransferase, EC 2.7.8.8
   H(+) + CMP + 3-sn-phosphatidyl-L-serine <=> a CDP-diacylglycerol + L-serine  (intracellular)
   Genes: PANA5342_1030 or MetaCyc_GJWO_1061_MONOMER

2. CTP:phosphatidate cytidyltransferase, EC 2.7.7.41
   H(+) + diphosphate(3-) + a CDP-diacylglycerol <=> H(+) + a 1,2-diacylglycerol-3-phosphate + CTP(3-)  (intracellular)
   Genes: PANA5342_3509 or MetaCyc_GJWO_3569_MONOMER

3. acyl-CoA:1-acyl-sn-glycerol-3-phosphate 2-O-acyltransferase, EC 2.3.1.51
   a 1,2-diacylglycerol-3-phosphate + CoA <=> 1-acyl-sn-glycerol 3-phosphate + acyl-CoA  (intracellular)
   Genes: PANA5342_0701 or MetaCyc_GJWO_721_MONOMER

4. acyl-CoA:sn-glycerol-3-phosphate 1-O-acyltransferase, EC 2.3.1.15
   CoA + 1-acyl-sn-glycerol 3-phosphate <=> acyl-CoA + sn-glycerol 3-phosphate(2-)  (intracellular)
   Genes: PANA5342_0672 or PANA5342_2745 or PANA5342_4167 or MetaCyc_GJWO_4232_MONOMER

5. sn-Glycero-3-phosphoethanolamine glycerophosphohydrolase, EC 3.1.4.2, 3.1.4.46
   H2O + sn-glycero-3-phosphoethanolamine zwitterion <=> H(+) + ethanolamine + sn-glycerol 3-phosphate(2-)  (intracellular)
   Genes: PANA5342_0261 or PANA5342_0332 or PANA5342_1344

6. L-1-phosphatidylethanolamine:L-serine phosphatidyltransferase, EC 2.7.8.29
   ethanolamine + 3-sn-phosphatidyl-L-serine <=> sn-glycero-3-phosphoethanolamine zwitterion + L-serine  (intracellular)
   Genes: PANA5342_0499

7. Phosphatidylethanolamine 2-acylhydrolase, EC 3.1.1.4
   H2O + sn-glycero-3-phosphoethanolamine zwitterion <=> H(+) + fatty acid anion + 1-acyl-sn-glycero-3-phosphoethanolamine  (intracellular)
   Genes: PANA5342_4251

8. Phosphatidylcholine 1-acylhydrolase, EC 3.1.1.32
   H(+) + 2-acylglycerophosphocholine + fatty acid anion <=> H(+) + a 1,2-diacyl-sn-glycero-3-phosphocholine + H2O  (intracellular)
   Genes: PANA5342_4251 or MetaCyc_GJWO_4329_MONOMER

9. Phosphatidylcholine 2-acylhydrolase, EC 3.1.1.4
   H(+) + fatty acid anion + 1-acylglycerophosphocholine <=> H(+) + a 1,2-diacyl-sn-glycero-3-phosphocholine + H2O  (intracellular)
   Genes: PANA5342_4251 or MetaCyc_GJWO_782_MONOMER

10. Phosphatidylcholine cholinephosphohydrolase, EC 3.1.4.3
   H(+) + choline phosphate + 1,2-diacyl-sn-glycerol <=> a 1,2-diacyl-sn-glycero-3-phosphocholine + H2O  (intracellular)

11. Phosphatidylcholine phosphatidohydrolase, EC 3.1.4.4
   H(+) + a 1,2-diacylglycerol-3-phosphate + choline <=> a 1,2-diacyl-sn-glycero-3-phosphocholine + H2O  (intracellular)

12. Phosphatidylserine 1-acylhydrolase, EC 3.1.1.32
   H2O + 3-sn-phosphatidyl-L-serine <=> 2-acyl-sn-glycero-3-phosphoserine + fatty acid anion  (intracellular)
   Genes: PANA5342_4251

13. Phosphatidylethanolamine 1-acylhydrolase, EC 3.1.1.32
   H2O + sn-glycero-3-phosphoethanolamine zwitterion <=> H(+) + fatty acid anion + 2-acyl-sn-glycero-3-phosphoethanolamine  (intracellular)
   Genes: PANA5342_4251

14. 1-Acyl-sn-glycero-3-phosphoethanolamine aldehydohydrolase, EC 3.1.1.5
   H2O + 1-acyl-sn-glycero-3-phosphoethanolamine <=> H(+) + sn-glycero-3-phosphoethanolamine zwitterion + fatty acid anion  (intracellular)
   Genes: PANA5342_4247

15. L-2-Lysophosphatidylethanolamine aldehydohydrolase, EC 3.1.1.5
   H2O + 2-acyl-sn-glycero-3-phosphoethanolamine <=> sn-glycero-3-phosphoethanolamine zwitterion + fatty acid anion  (intracellular)
   Genes: PANA5342_4247

16. R02744, EC 3.1.1.5
   H2O + 2-acylglycerophosphocholine <=> H(+) + L-alpha-glycerophosphocholine + fatty acid anion  (intracellular)
   Genes: PANA5342_4247 or MetaCyc_GJWO_4325_MONOMER

17. 1-Acyl-sn-glycero-3-phosphocholine acylhydrolase, EC 3.1.1.4, 3.1.1.5
   H2O + 1-acylglycerophosphocholine <=> L-alpha-glycerophosphocholine + fatty acid anion  (intracellular)
   Genes: PANA5342_4247

18. sn-Glycero-3-phosphocholine glycerophosphohydrolase, EC 3.1.4.2, 3.1.4.46
   H2O + L-alpha-glycerophosphocholine <=> H(+) + sn-glycerol 3-phosphate(2-) + choline  (intracellular)
   Genes: PANA5342_0261 or PANA5342_0332 or PANA5342_1344

19. sn-Glycerol-3-phosphate:NAD+ 2-oxidoreductase, EC 1.1.1.261, 1.1.1.8, 1.1.1.94
   H(+) + NADH(2-) + glycerone phosphate <=> sn-glycerol 3-phosphate(2-) + NAD(+)  (intracellular)
   Genes: PANA5342_0158 or MetaCyc_GJWO_360_MONOMER

20. sn-Glycerol-3-phosphate:NADP+ 2-oxidoreductase, EC 1.1.1.261, 1.1.1.94
   H(+) + NADPH + glycerone phosphate <=> NADP(+) + sn-glycerol 3-phosphate(2-)  (intracellular)
   Genes: PANA5342_0158 or MetaCyc_GJWO_162_MONOMER or MetaCyc_GJWO_360_MONOMER

21. sn-Glycerol-3-phosphate:(acceptor) 2-oxidoreductase, EC 1.1.5.3, 1.1.99.5
   H(+) + sn-glycerol 3-phosphate(2-) + FAD <=> H(+) + FADH2 + glycerone phosphate  (intracellular)
   Genes: PANA5342_0349

22. Phosphatidylglycerophosphate phosphohydrolase, EC 3.1.3.27
   H2O + 3-(3-sn-phosphatidyl)-sn-glycerol 1-phosphate <=> sn-glycerol 3-phosphate(2-) + phosphate  (intracellular)
   Genes: PANA5342_2122 or PANA5342_3327 or MetaCyc_GJWO_2164_MONOMER or MetaCyc_GJWO_3382_MONOMER

23. CDP-diacylglycerol:sn-glycerol-3-phosphate 3-phosphatidyltransferase, EC 2.7.8.5
   H(+) + CMP + 3-(3-sn-phosphatidyl)-sn-glycerol 1-phosphate <=> a CDP-diacylglycerol + sn-glycerol 3-phosphate(2-)  (intracellular)
   Genes: PANA5342_2853 or MetaCyc_GJWO_2896_MONOMER

24. CDP-diacylglycerol phosphatidylhydrolase, EC 3.6.1.26
   H2O + a CDP-diacylglycerol <=> 2 H(+) + a 1,2-diacylglycerol-3-phosphate + CMP  (intracellular)
   Genes: PANA5342_0169 or MetaCyc_GJWO_173_MONOMER

25. ATP:1,2-diacylglycerol 3-phosphotransferase, EC 2.7.1.107
   H(+) + a 1,2-diacylglycerol-3-phosphate + ADP <=> ATP + 1,2-diacyl-sn-glycerol  (intracellular)
   Genes: PANA5342_4166 or MetaCyc_GJWO_4231_MONOMER

26. 1,2-diacyl-sn-glycerol 3-phosphate phosphohydrolase, EC 3.1.3.4, 3.1.3.81
   1,2-diacyl-sn-glycerol + phosphate <=> a 1,2-diacylglycerol-3-phosphate + H2O  (intracellular)
   Genes: PANA5342_4166

27. CTP:1,2-diacyl-sn-glycerol 3-phosphotransferase, EC 2.7.1.174
   H(+) + a 1,2-diacylglycerol-3-phosphate + CDP <=> 1,2-diacyl-sn-glycerol + CTP(3-)  (intracellular)
   Genes: PANA5342_4166

28. CDP-diacylglycerol:phosphatidylglycerol 3-phosphatidyltransferase, EC 2.7.8.-, 2.7.8.5
   H(+) + CMP + a cardiolipin <=> a CDP-diacylglycerol + sn-glycerol 3-phosphate(2-)  (intracellular)
   Genes: PANA5342_2091 or PANA5342_3059 or MetaCyc_GJWO_3104_MONOMER

29. R07390, EC 2.7.8.-
   alditol + a cardiolipin <=> 2 sn-glycerol 3-phosphate(2-)  (intracellular)
   Genes: PANA5342_2091 or PANA5342_3059 or MetaCyc_GJWO_3104_MONOMER

30. Phsophatidyl-L-serine carboxy-lyase, EC 4.1.1.65
   H(+) + 3-sn-phosphatidyl-L-serine <=> CO(2) + sn-glycero-3-phosphoethanolamine zwitterion  (intracellular)
   Genes: PANA5342_0499 or MetaCyc_GJWO_516_MONOMER

31. 2-Acyl-sn-glycero-3-phosphoethanolamine O-acyltransferase, EC 2.3.1.40
   2-acyl-sn-glycero-3-phosphoethanolamine + acyl-[acyl-carrier protein] <=> sn-glycero-3-phosphoethanolamine zwitterion + holo-[acyl-carrier protein]  (intracellular)
   Genes: PANA5342_3816 or MetaCyc_GJWO_3879_MONOMER